irreversible_cochliobolus_maize_leaf_community (niazchebuet/mazie_CH): Glycine, serine and threonine metabolism (part 4 of 6)
Organism: an organism or community that the file does not name
147 reactions and 158 genes.
The model file names no subsystems; reactions are grouped by the subsystem or pathway that their identifiers have in BiGG, VMH, KEGG or MetaCyc, so a group may be only a fragment of its pathway.

reaction | equation | compartment | EC | gene rule | PMID
(fwd) | NAD + Choline => H+ + NADH + Betaine Aldehyde | compartment p | - | GRMZM2G070279 or GRMZM2G002304 or GRMZM2G070279 or GRMZM2G344911 or GRMZM2G070279 or GRMZM2G445384 or GRMZM2G070279 or GRMZM2G018251 or GRMZM2G070279 or GRMZM2G316789 or GRMZM2G070279 or GRMZM2G374313 or GRMZM2G070279 or GRMZM2G097981 or GRMZM2G070279 or GRMZM2G000586 or GRMZM2G070279 or GRMZM2G403313 or GRMZM2G070279 or GRMZM2G152258 or GRMZM2G070279 or GRMZM2G358051 or GRMZM2G070279 or GRMZM2G135277 or GRMZM2G070279 or GRMZM2G118183 or GRMZM2G070279 or GRMZM2G416110 or GRMZM2G070279 or GRMZM2G099696 or GRMZM2G070279 or GRMZM2G025243 or GRMZM2G070279 or GRMZM2G059361 or GRMZM2G070279 or GRMZM5G853065 or GRMZM2G070279 or GRMZM2G141256 or GRMZM2G070279 or GRMZM2G128577 or GRMZM2G070279 or GRMZM2G308351 or GRMZM2G070279 or GRMZM2G109743 or GRMZM2G070279 or GRMZM2G053958 or GRMZM2G070279 or GRMZM2G147191 or GRMZM2G070279 or GRMZM2G076981 or GRMZM2G070279 or GRMZM2G006119 or GRMZM2G070279 or GRMZM2G025885 or GRMZM2G070279 or GRMZM2G018037 or GRMZM2G070279 or GRMZM2G041694 or GRMZM2G070279 or sca1 or GRMZM2G070279 or gpm720 or GRMZM2G070279 or GRMZM2G043602 or GRMZM2G070279 or GRMZM2G128146 or GRMZM2G070279 or gl8 or GRMZM2G070279 or fdh1 or GRMZM2G070279 or adh2 or GRMZM2G070279 or GRMZM2G047800 or GRMZM2G070279 or GRMZM2G087323 or GRMZM2G070279 or GRMZM2G149272 or GRMZM2G070279 or GRMZM2G005107 or GRMZM2G070279 or GRMZM2G065171 or GRMZM2G070279 or GRMZM2G108338 or GRMZM2G070279 or GRMZM2G351023 or GRMZM2G070279 or GRMZM2G069523 or GRMZM2G070279 or GRMZM2G003692 or GRMZM2G070279 or GRMZM2G308463 or GRMZM2G070279 or GRMZM2G066840 or GRMZM2G070279 or GRMZM2G154007 or GRMZM2G070279 or GRMZM2G397055 or GRMZM2G070279 or GRMZM2G141799 or GRMZM2G070279 or ts2 or GRMZM2G070279 or GRMZM2G464885 or GRMZM2G070279 or GRMZM2G152981 or GRMZM2G070279 or GRMZM2G152975 or GRMZM2G070279 or GRMZM2G115442 or GRMZM2G070279 or adh1 or GRMZM2G070279 or GRMZM2G156739 or GRMZM2G002304 or GRMZM2G344911 or GRMZM2G002304 or GRMZM2G445384 or GRMZM2G002304 or GRMZM2G018251 or GRMZM2G002304 or GRMZM2G316789 or GRMZM2G002304 or GRMZM2G374313 or GRMZM2G002304 or GRMZM2G097981 or GRMZM2G002304 or GRMZM2G000586 or GRMZM2G002304 or GRMZM2G403313 or GRMZM2G002304 or GRMZM2G152258 or GRMZM2G002304 or GRMZM2G358051 or GRMZM2G002304 or GRMZM2G135277 or GRMZM2G002304 or GRMZM2G118183 or GRMZM2G002304 or GRMZM2G416110 or GRMZM2G002304 or GRMZM2G099696 or GRMZM2G002304 or GRMZM2G025243 or GRMZM2G002304 or GRMZM2G059361 or GRMZM2G002304 or GRMZM5G853065 or GRMZM2G002304 or GRMZM2G141256 or GRMZM2G002304 or GRMZM2G128577 or GRMZM2G002304 or GRMZM2G308351 or GRMZM2G002304 or GRMZM2G109743 or GRMZM2G002304 or GRMZM2G053958 or GRMZM2G002304 or GRMZM2G147191 or GRMZM2G002304 or GRMZM2G076981 or GRMZM2G002304 or GRMZM2G006119 or GRMZM2G002304 or GRMZM2G025885 or GRMZM2G002304 or GRMZM2G018037 or GRMZM2G002304 or GRMZM2G041694 or GRMZM2G002304 or sca1 or GRMZM2G002304 or gpm720 or GRMZM2G002304 or GRMZM2G043602 or GRMZM2G002304 or GRMZM2G128146 or GRMZM2G002304 or gl8 or GRMZM2G002304 or fdh1 or GRMZM2G002304 or adh2 or GRMZM2G002304 or GRMZM2G047800 or GRMZM2G002304 or GRMZM2G087323 or GRMZM2G002304 or GRMZM2G149272 or GRMZM2G002304 or GRMZM2G005107 or GRMZM2G002304 or GRMZM2G065171 or GRMZM2G002304 or GRMZM2G108338 or GRMZM2G002304 or GRMZM2G351023 or GRMZM2G002304 or GRMZM2G069523 or GRMZM2G002304 or GRMZM2G003692 or GRMZM2G002304 or GRMZM2G308463 or GRMZM2G002304 or GRMZM2G066840 or GRMZM2G002304 or GRMZM2G154007 or GRMZM2G002304 or GRMZM2G397055 or GRMZM2G002304 or GRMZM2G141799 or GRMZM2G002304 or ts2 or GRMZM2G002304 or GRMZM2G464885 or GRMZM2G002304 or GRMZM2G152981 or GRMZM2G002304 or GRMZM2G152975 or GRMZM2G002304 or GRMZM2G115442 or GRMZM2G002304 or adh1 or GRMZM2G002304 or GRMZM2G156739 or GRMZM2G344911 or GRMZM2G445384 or GRMZM2G344911 or GRMZM2G018251 or GRMZM2G344911 or GRMZM2G316789 or GRMZM2G344911 or GRMZM2G374313 or GRMZM2G344911 or GRMZM2G097981 or GRMZM2G344911 or GRMZM2G000586 or GRMZM2G344911 or GRMZM2G403313 or GRMZM2G344911 or GRMZM2G152258 or GRMZM2G344911 or GRMZM2G358051 or GRMZM2G344911 or GRMZM2G135277 or GRMZM2G344911 or GRMZM2G118183 or GRMZM2G344911 or GRMZM2G416110 or GRMZM2G344911 or GRMZM2G099696 or GRMZM2G344911 or GRMZM2G025243 or GRMZM2G344911 or GRMZM2G059361 or GRMZM2G344911 or GRMZM5G853065 or GRMZM2G344911 or GRMZM2G141256 or GRMZM2G344911 or GRMZM2G128577 or GRMZM2G344911 or GRMZM2G308351 or GRMZM2G344911 or GRMZM2G109743 or GRMZM2G344911 or GRMZM2G053958 or GRMZM2G344911 or GRMZM2G147191 or GRMZM2G344911 or GRMZM2G076981 or GRMZM2G344911 or GRMZM2G006119 or GRMZM2G344911 or GRMZM2G025885 or GRMZM2G344911 or GRMZM2G018037 or GRMZM2G344911 or GRMZM2G041694 or GRMZM2G344911 or sca1 or GRMZM2G344911 or gpm720 or GRMZM2G344911 or GRMZM2G043602 or GRMZM2G344911 or GRMZM2G128146 or GRMZM2G344911 or gl8 or GRMZM2G344911 or fdh1 or GRMZM2G344911 or adh2 or GRMZM2G344911 or GRMZM2G047800 or GRMZM2G344911 or GRMZM2G087323 or GRMZM2G344911 or GRMZM2G149272 or GRMZM2G344911 or GRMZM2G005107 or GRMZM2G344911 or GRMZM2G065171 or GRMZM2G344911 or GRMZM2G108338 or GRMZM2G344911 or GRMZM2G351023 or GRMZM2G344911 or GRMZM2G069523 or GRMZM2G344911 or GRMZM2G003692 or GRMZM2G344911 or GRMZM2G308463 or GRMZM2G344911 or GRMZM2G066840 or GRMZM2G344911 or GRMZM2G154007 or GRMZM2G344911 or GRMZM2G397055 or GRMZM2G344911 or GRMZM2G141799 or GRMZM2G344911 or ts2 or GRMZM2G344911 or GRMZM2G464885 or GRMZM2G344911 or GRMZM2G152981 or GRMZM2G344911 or GRMZM2G152975 or GRMZM2G344911 or GRMZM2G115442 or GRMZM2G344911 or adh1 or GRMZM2G344911 or GRMZM2G156739 or GRMZM2G445384 or GRMZM2G018251 or GRMZM2G445384 or GRMZM2G316789 or GRMZM2G445384 or GRMZM2G374313 or GRMZM2G445384 or GRMZM2G097981 or GRMZM2G445384 or GRMZM2G000586 or GRMZM2G445384 or GRMZM2G403313 or GRMZM2G445384 or GRMZM2G152258 or GRMZM2G445384 or GRMZM2G358051 or GRMZM2G445384 or GRMZM2G135277 or GRMZM2G445384 or GRMZM2G118183 or GRMZM2G445384 or GRMZM2G416110 or GRMZM2G445384 or GRMZM2G099696 or GRMZM2G445384 or GRMZM2G025243 or GRMZM2G445384 or GRMZM2G059361 or GRMZM2G445384 or GRMZM5G853065 or GRMZM2G445384 or GRMZM2G141256 or GRMZM2G445384 or GRMZM2G128577 or GRMZM2G445384 or GRMZM2G308351 or GRMZM2G445384 or GRMZM2G109743 or GRMZM2G445384 or GRMZM2G053958 or GRMZM2G445384 or GRMZM2G147191 or GRMZM2G445384 or GRMZM2G076981 or GRMZM2G445384 or GRMZM2G006119 or GRMZM2G445384 or GRMZM2G025885 or GRMZM2G445384 or GRMZM2G018037 or GRMZM2G445384 or GRMZM2G041694 or GRMZM2G445384 or sca1 or GRMZM2G445384 or gpm720 or GRMZM2G445384 or GRMZM2G043602 or GRMZM2G445384 or GRMZM2G128146 or GRMZM2G445384 or gl8 or GRMZM2G445384 or fdh1 or GRMZM2G445384 or adh2 or GRMZM2G445384 or GRMZM2G047800 or GRMZM2G445384 or GRMZM2G087323 or GRMZM2G445384 or GRMZM2G149272 or GRMZM2G445384 or GRMZM2G005107 or GRMZM2G445384 or GRMZM2G065171 or GRMZM2G445384 or GRMZM2G108338 or GRMZM2G445384 or GRMZM2G351023 or GRMZM2G445384 or GRMZM2G069523 or GRMZM2G445384 or GRMZM2G003692 or GRMZM2G445384 or GRMZM2G308463 or GRMZM2G445384 or GRMZM2G066840 or GRMZM2G445384 or GRMZM2G154007 or GRMZM2G445384 or GRMZM2G397055 or GRMZM2G445384 or GRMZM2G141799 or GRMZM2G445384 or ts2 or GRMZM2G445384 or GRMZM2G464885 or GRMZM2G445384 or GRMZM2G152981 or GRMZM2G445384 or GRMZM2G152975 or GRMZM2G445384 or GRMZM2G115442 or GRMZM2G445384 or adh1 or GRMZM2G445384 or GRMZM2G156739 or GRMZM2G018251 or GRMZM2G316789 or GRMZM2G018251 or GRMZM2G374313 or GRMZM2G018251 or GRMZM2G097981 or GRMZM2G018251 or GRMZM2G000586 or GRMZM2G018251 or GRMZM2G403313 or GRMZM2G018251 or GRMZM2G152258 or GRMZM2G018251 or GRMZM2G358051 or GRMZM2G018251 or GRMZM2G135277 or GRMZM2G018251 or GRMZM2G118183 or GRMZM2G018251 or GRMZM2G416110 or GRMZM2G018251 or GRMZM2G099696 or GRMZM2G018251 or GRMZM2G025243 or GRMZM2G018251 or GRMZM2G059361 or GRMZM2G018251 or GRMZM5G853065 or GRMZM2G018251 or GRMZM2G141256 or GRMZM2G018251 or GRMZM2G128577 or GRMZM2G018251 or GRMZM2G308351 or GRMZM2G018251 or GRMZM2G109743 or GRMZM2G018251 or GRMZM2G053958 or GRMZM2G018251 or GRMZM2G147191 or GRMZM2G018251 or GRMZM2G076981 or GRMZM2G018251 or GRMZM2G006119 or GRMZM2G018251 or GRMZM2G025885 or GRMZM2G018251 or GRMZM2G018037 or GRMZM2G018251 or GRMZM2G041694 or GRMZM2G018251 or sca1 or GRMZM2G018251 or gpm720 or GRMZM2G018251 or GRMZM2G043602 or GRMZM2G018251 or GRMZM2G128146 or GRMZM2G018251 or gl8 or GRMZM2G018251 or fdh1 or GRMZM2G018251 or adh2 or GRMZM2G018251 or GRMZM2G047800 or GRMZM2G018251 or GRMZM2G087323 or GRMZM2G018251 or GRMZM2G149272 or GRMZM2G018251 or GRMZM2G005107 or GRMZM2G018251 or GRMZM2G065171 or GRMZM2G018251 or GRMZM2G108338 or GRMZM2G018251 or GRMZM2G351023 or GRMZM2G018251 or GRMZM2G069523 or GRMZM2G018251 or GRMZM2G003692 or GRMZM2G018251 or GRMZM2G308463 or GRMZM2G018251 or GRMZM2G066840 or GRMZM2G018251 or GRMZM2G154007 or GRMZM2G018251 or GRMZM2G397055 or GRMZM2G018251 or GRMZM2G141799 or GRMZM2G018251 or ts2 or GRMZM2G018251 or GRMZM2G464885 or GRMZM2G018251 or GRMZM2G152981 or GRMZM2G018251 or GRMZM2G152975 or GRMZM2G018251 or GRMZM2G115442 or GRMZM2G018251 or adh1 or GRMZM2G018251 or GRMZM2G156739 or GRMZM2G316789 or GRMZM2G374313 or GRMZM2G316789 or GRMZM2G097981 or GRMZM2G316789 or GRMZM2G000586 or GRMZM2G316789 or GRMZM2G403313 or GRMZM2G316789 or GRMZM2G152258 or GRMZM2G316789 or GRMZM2G358051 or GRMZM2G316789 or GRMZM2G135277 or GRMZM2G316789 or GRMZM2G118183 or GRMZM2G316789 or GRMZM2G416110 or GRMZM2G316789 or GRMZM2G099696 or GRMZM2G316789 or GRMZM2G025243 or GRMZM2G316789 or GRMZM2G059361 or GRMZM2G316789 or GRMZM5G853065 or GRMZM2G316789 or GRMZM2G141256 or GRMZM2G316789 or GRMZM2G128577 or GRMZM2G316789 or GRMZM2G308351 or GRMZM2G316789 or GRMZM2G109743 or GRMZM2G316789 or GRMZM2G053958 or GRMZM2G316789 or GRMZM2G147191 or GRMZM2G316789 or GRMZM2G076981 or GRMZM2G316789 or GRMZM2G006119 or GRMZM2G316789 or GRMZM2G025885 or GRMZM2G316789 or GRMZM2G018037 or GRMZM2G316789 or GRMZM2G041694 or GRMZM2G316789 or sca1 or GRMZM2G316789 or gpm720 or GRMZM2G316789 or GRMZM2G043602 or GRMZM2G316789 or GRMZM2G128146 or GRMZM2G316789 or gl8 or GRMZM2G316789 or fdh1 or GRMZM2G316789 or adh2 or GRMZM2G316789 or GRMZM2G047800 or GRMZM2G316789 or GRMZM2G087323 or GRMZM2G316789 or GRMZM2G149272 or GRMZM2G316789 or GRMZM2G005107 or GRMZM2G316789 or GRMZM2G065171 or GRMZM2G316789 or GRMZM2G108338 or GRMZM2G316789 or GRMZM2G351023 or GRMZM2G316789 or GRMZM2G069523 or GRMZM2G316789 or GRMZM2G003692 or GRMZM2G316789 or GRMZM2G308463 or GRMZM2G316789 or GRMZM2G066840 or GRMZM2G316789 or GRMZM2G154007 or GRMZM2G316789 or GRMZM2G397055 or GRMZM2G316789 or GRMZM2G141799 or GRMZM2G316789 or ts2 or GRMZM2G316789 or GRMZM2G464885 or GRMZM2G316789 or GRMZM2G152981 or GRMZM2G316789 or GRMZM2G152975 or GRMZM2G316789 or GRMZM2G115442 or GRMZM2G316789 or adh1 or GRMZM2G316789 or GRMZM2G156739 or GRMZM2G374313 or GRMZM2G097981 or GRMZM2G374313 or GRMZM2G000586 or GRMZM2G374313 or GRMZM2G403313 or GRMZM2G374313 or GRMZM2G152258 or GRMZM2G374313 or GRMZM2G358051 or GRMZM2G374313 or GRMZM2G135277 or GRMZM2G374313 or GRMZM2G118183 or GRMZM2G374313 or GRMZM2G416110 or GRMZM2G374313 or GRMZM2G099696 or GRMZM2G374313 or GRMZM2G025243 or GRMZM2G374313 or GRMZM2G059361 or GRMZM2G374313 or GRMZM5G853065 or GRMZM2G374313 or GRMZM2G141256 or GRMZM2G374313 or GRMZM2G128577 or GRMZM2G374313 or GRMZM2G308351 or GRMZM2G374313 or GRMZM2G109743 or GRMZM2G374313 or GRMZM2G053958 or GRMZM2G374313 or GRMZM2G147191 or GRMZM2G374313 or GRMZM2G076981 or GRMZM2G374313 or GRMZM2G006119 or GRMZM2G374313 or GRMZM2G025885 or GRMZM2G374313 or GRMZM2G018037 or GRMZM2G374313 or GRMZM2G041694 or GRMZM2G374313 or sca1 or GRMZM2G374313 or gpm720 or GRMZM2G374313 or GRMZM2G043602 or GRMZM2G374313 or GRMZM2G128146 or GRMZM2G374313 or gl8 or GRMZM2G374313 or fdh1 or GRMZM2G374313 or adh2 or GRMZM2G374313 or GRMZM2G047800 or GRMZM2G374313 or GRMZM2G087323 or GRMZM2G374313 or GRMZM2G149272 or GRMZM2G374313 or GRMZM2G005107 or GRMZM2G374313 or GRMZM2G065171 or GRMZM2G374313 or GRMZM2G108338 or GRMZM2G374313 or GRMZM2G351023 or GRMZM2G374313 or GRMZM2G069523 or GRMZM2G374313 or GRMZM2G003692 or GRMZM2G374313 or GRMZM2G308463 or GRMZM2G374313 or GRMZM2G066840 or GRMZM2G374313 or GRMZM2G154007 or GRMZM2G374313 or GRMZM2G397055 or GRMZM2G374313 or GRMZM2G141799 or GRMZM2G374313 or ts2 or GRMZM2G374313 or GRMZM2G464885 or GRMZM2G374313 or GRMZM2G152981 or GRMZM2G374313 or GRMZM2G152975 or GRMZM2G374313 or GRMZM2G115442 or GRMZM2G374313 or adh1 or GRMZM2G374313 or GRMZM2G156739 or GRMZM2G097981 or GRMZM2G000586 or GRMZM2G097981 or GRMZM2G403313 or GRMZM2G097981 or GRMZM2G152258 or GRMZM2G097981 or GRMZM2G358051 or GRMZM2G097981 or GRMZM2G135277 or GRMZM2G097981 or GRMZM2G118183 or GRMZM2G097981 or GRMZM2G416110 or GRMZM2G097981 or GRMZM2G099696 or GRMZM2G097981 or GRMZM2G025243 or GRMZM2G097981 or GRMZM2G059361 or GRMZM2G097981 or GRMZM5G853065 or GRMZM2G097981 or GRMZM2G141256 or GRMZM2G097981 or GRMZM2G128577 or GRMZM2G097981 or GRMZM2G308351 or GRMZM2G097981 or GRMZM2G109743 or GRMZM2G097981 or GRMZM2G053958 or GRMZM2G097981 or GRMZM2G147191 or GRMZM2G097981 or GRMZM2G076981 or GRMZM2G097981 or GRMZM2G006119 or GRMZM2G097981 or GRMZM2G025885 or GRMZM2G097981 or GRMZM2G018037 or GRMZM2G097981 or GRMZM2G041694 or GRMZM2G097981 or sca1 or GRMZM2G097981 or gpm720 or GRMZM2G097981 or GRMZM2G043602 or GRMZM2G097981 or GRMZM2G128146 or GRMZM2G097981 or gl8 or GRMZM2G097981 or fdh1 or GRMZM2G097981 or adh2 or GRMZM2G097981 or GRMZM2G047800 or GRMZM2G097981 or GRMZM2G087323 or GRMZM2G097981 or GRMZM2G149272 or GRMZM2G097981 or GRMZM2G005107 or GRMZM2G097981 or GRMZM2G065171 or GRMZM2G097981 or GRMZM2G108338 or GRMZM2G097981 or GRMZM2G351023 or GRMZM2G097981 or GRMZM2G069523 or GRMZM2G097981 or GRMZM2G003692 or GRMZM2G097981 or GRMZM2G308463 or GRMZM2G097981 or GRMZM2G066840 or GRMZM2G097981 or GRMZM2G154007 or GRMZM2G097981 or GRMZM2G397055 or GRMZM2G097981 or GRMZM2G141799 or GRMZM2G097981 or ts2 or GRMZM2G097981 or GRMZM2G464885 or GRMZM2G097981 or GRMZM2G152981 or GRMZM2G097981 or GRMZM2G152975 or GRMZM2G097981 or GRMZM2G115442 or GRMZM2G097981 or adh1 or GRMZM2G097981 or GRMZM2G156739 or GRMZM2G000586 or GRMZM2G403313 or GRMZM2G000586 or GRMZM2G152258 or GRMZM2G000586 or GRMZM2G358051 or GRMZM2G000586 or GRMZM2G135277 or GRMZM2G000586 or GRMZM2G118183 or GRMZM2G000586 or GRMZM2G416110 or GRMZM2G000586 or GRMZM2G099696 or GRMZM2G000586 or GRMZM2G025243 or GRMZM2G000586 or GRMZM2G059361 or GRMZM2G000586 or GRMZM5G853065 or GRMZM2G000586 or GRMZM2G141256 or GRMZM2G000586 or GRMZM2G128577 or GRMZM2G000586 or GRMZM2G308351 or GRMZM2G000586 or GRMZM2G109743 or GRMZM2G000586 or GRMZM2G053958 or GRMZM2G000586 or GRMZM2G147191 or GRMZM2G000586 or GRMZM2G076981 or GRMZM2G000586 or GRMZM2G006119 or GRMZM2G000586 or GRMZM2G025885 or GRMZM2G000586 or GRMZM2G018037 or GRMZM2G000586 or GRMZM2G041694 or GRMZM2G000586 or sca1 or GRMZM2G000586 or gpm720 or GRMZM2G000586 or GRMZM2G043602 or GRMZM2G000586 or GRMZM2G128146 or GRMZM2G000586 or gl8 or GRMZM2G000586 or fdh1 or GRMZM2G000586 or adh2 or GRMZM2G000586 or GRMZM2G047800 or GRMZM2G000586 or GRMZM2G087323 or GRMZM2G000586 or GRMZM2G149272 or GRMZM2G000586 or GRMZM2G005107 or GRMZM2G000586 or GRMZM2G065171 or GRMZM2G000586 or GRMZM2G108338 or GRMZM2G000586 or GRMZM2G351023 or GRMZM2G000586 or GRMZM2G069523 or GRMZM2G000586 or GRMZM2G003692 or GRMZM2G000586 or GRMZM2G308463 or GRMZM2G000586 or GRMZM2G066840 or GRMZM2G000586 or GRMZM2G154007 or GRMZM2G000586 or GRMZM2G397055 or GRMZM2G000586 or GRMZM2G141799 or GRMZM2G000586 or ts2 or GRMZM2G000586 or GRMZM2G464885 or GRMZM2G000586 or GRMZM2G152981 or GRMZM2G000586 or GRMZM2G152975 or GRMZM2G000586 or GRMZM2G115442 or GRMZM2G000586 or adh1 or GRMZM2G000586 or GRMZM2G156739 or GRMZM2G403313 or GRMZM2G152258 or GRMZM2G403313 or GRMZM2G358051 or GRMZM2G403313 or GRMZM2G135277 or GRMZM2G403313 or GRMZM2G118183 or GRMZM2G403313 or GRMZM2G416110 or GRMZM2G403313 or GRMZM2G099696 or GRMZM2G403313 or GRMZM2G025243 or GRMZM2G403313 or GRMZM2G059361 or GRMZM2G403313 or GRMZM5G853065 or GRMZM2G403313 or GRMZM2G141256 or GRMZM2G403313 or GRMZM2G128577 or GRMZM2G403313 or GRMZM2G308351 or GRMZM2G403313 or GRMZM2G109743 or GRMZM2G403313 or GRMZM2G053958 or GRMZM2G403313 or GRMZM2G147191 or GRMZM2G403313 or GRMZM2G076981 or GRMZM2G403313 or GRMZM2G006119 or GRMZM2G403313 or GRMZM2G025885 or GRMZM2G403313 or GRMZM2G018037 or GRMZM2G403313 or GRMZM2G041694 or GRMZM2G403313 or sca1 or GRMZM2G403313 or gpm720 or GRMZM2G403313 or GRMZM2G043602 or GRMZM2G403313 or GRMZM2G128146 or GRMZM2G403313 or gl8 or GRMZM2G403313 or fdh1 or GRMZM2G403313 or adh2 or GRMZM2G403313 or GRMZM2G047800 or GRMZM2G403313 or GRMZM2G087323 or GRMZM2G403313 or GRMZM2G149272 or GRMZM2G403313 or GRMZM2G005107 or GRMZM2G403313 or GRMZM2G065171 or GRMZM2G403313 or GRMZM2G108338 or GRMZM2G403313 or GRMZM2G351023 or GRMZM2G403313 or GRMZM2G069523 or GRMZM2G403313 or GRMZM2G003692 or GRMZM2G403313 or GRMZM2G308463 or GRMZM2G403313 or GRMZM2G066840 or GRMZM2G403313 or GRMZM2G154007 or GRMZM2G403313 or GRMZM2G397055 or GRMZM2G403313 or GRMZM2G141799 or GRMZM2G403313 or ts2 or GRMZM2G403313 or GRMZM2G464885 or GRMZM2G403313 or GRMZM2G152981 or GRMZM2G403313 or GRMZM2G152975 or GRMZM2G403313 or GRMZM2G115442 or GRMZM2G403313 or adh1 or GRMZM2G403313 or GRMZM2G156739 or GRMZM2G152258 or GRMZM2G358051 or GRMZM2G152258 or GRMZM2G135277 or GRMZM2G152258 or GRMZM2G118183 or GRMZM2G152258 or GRMZM2G416110 or GRMZM2G152258 or GRMZM2G099696 or GRMZM2G152258 or GRMZM2G025243 or GRMZM2G152258 or GRMZM2G059361 or GRMZM2G152258 or GRMZM5G853065 or GRMZM2G152258 or GRMZM2G141256 or GRMZM2G152258 or GRMZM2G128577 or GRMZM2G152258 or GRMZM2G308351 or GRMZM2G152258 or GRMZM2G109743 or GRMZM2G152258 or GRMZM2G053958 or GRMZM2G152258 or GRMZM2G147191 or GRMZM2G152258 or GRMZM2G076981 or GRMZM2G152258 or GRMZM2G006119 or GRMZM2G152258 or GRMZM2G025885 or GRMZM2G152258 or GRMZM2G018037 or GRMZM2G152258 or GRMZM2G041694 or GRMZM2G152258 or sca1 or GRMZM2G152258 or gpm720 or GRMZM2G152258 or GRMZM2G043602 or GRMZM2G152258 or GRMZM2G128146 or GRMZM2G152258 or gl8 or GRMZM2G152258 or fdh1 or GRMZM2G152258 or adh2 or GRMZM2G152258 or GRMZM2G047800 or GRMZM2G152258 or GRMZM2G087323 or GRMZM2G152258 or GRMZM2G149272 or GRMZM2G152258 or GRMZM2G005107 or GRMZM2G152258 or GRMZM2G065171 or GRMZM2G152258 or GRMZM2G108338 or GRMZM2G152258 or GRMZM2G351023 or GRMZM2G152258 or GRMZM2G069523 or GRMZM2G152258 or GRMZM2G003692 or GRMZM2G152258 or GRMZM2G308463 or GRMZM2G152258 or GRMZM2G066840 or GRMZM2G152258 or GRMZM2G154007 or GRMZM2G152258 or GRMZM2G397055 or GRMZM2G152258 or GRMZM2G141799 or GRMZM2G152258 or ts2 or GRMZM2G152258 or GRMZM2G464885 or GRMZM2G152258 or GRMZM2G152981 or GRMZM2G152258 or GRMZM2G152975 or GRMZM2G152258 or GRMZM2G115442 or GRMZM2G152258 or adh1 or GRMZM2G152258 or GRMZM2G156739 or GRMZM2G358051 or GRMZM2G135277 or GRMZM2G358051 or GRMZM2G118183 or GRMZM2G358051 or GRMZM2G416110 or GRMZM2G358051 or GRMZM2G099696 or GRMZM2G358051 or GRMZM2G025243 or GRMZM2G358051 or GRMZM2G059361 or GRMZM2G358051 or GRMZM5G853065 or GRMZM2G358051 or GRMZM2G141256 or GRMZM2G358051 or GRMZM2G128577 or GRMZM2G358051 or GRMZM2G308351 or GRMZM2G358051 or GRMZM2G109743 or GRMZM2G358051 or GRMZM2G053958 or GRMZM2G358051 or GRMZM2G147191 or GRMZM2G358051 or GRMZM2G076981 or GRMZM2G358051 or GRMZM2G006119 or GRMZM2G358051 or GRMZM2G025885 or GRMZM2G358051 or GRMZM2G018037 or GRMZM2G358051 or GRMZM2G041694 or GRMZM2G358051 or sca1 or GRMZM2G358051 or gpm720 or GRMZM2G358051 or GRMZM2G043602 or GRMZM2G358051 or GRMZM2G128146 or GRMZM2G358051 or gl8 or GRMZM2G358051 or fdh1 or GRMZM2G358051 or adh2 or GRMZM2G358051 or GRMZM2G047800 or GRMZM2G358051 or GRMZM2G087323 or GRMZM2G358051 or GRMZM2G149272 or GRMZM2G358051 or GRMZM2G005107 or GRMZM2G358051 or GRMZM2G065171 or GRMZM2G358051 or GRMZM2G108338 or GRMZM2G358051 or GRMZM2G351023 or GRMZM2G358051 or GRMZM2G069523 or GRMZM2G358051 or GRMZM2G003692 or GRMZM2G358051 or GRMZM2G308463 or GRMZM2G358051 or GRMZM2G066840 or GRMZM2G358051 or GRMZM2G154007 or GRMZM2G358051 or GRMZM2G397055 or GRMZM2G358051 or GRMZM2G141799 or GRMZM2G358051 or ts2 or GRMZM2G358051 or GRMZM2G464885 or GRMZM2G358051 or GRMZM2G152981 or GRMZM2G358051 or GRMZM2G152975 or GRMZM2G358051 or GRMZM2G115442 or GRMZM2G358051 or adh1 or GRMZM2G358051 or GRMZM2G156739 or GRMZM2G135277 or GRMZM2G118183 or GRMZM2G135277 or GRMZM2G416110 or GRMZM2G135277 or GRMZM2G099696 or GRMZM2G135277 or GRMZM2G025243 or GRMZM2G135277 or GRMZM2G059361 or GRMZM2G135277 or GRMZM5G853065 or GRMZM2G135277 or GRMZM2G141256 or GRMZM2G135277 or GRMZM2G128577 or GRMZM2G135277 or GRMZM2G308351 or GRMZM2G135277 or GRMZM2G109743 or GRMZM2G135277 or GRMZM2G053958 or GRMZM2G135277 or GRMZM2G147191 or GRMZM2G135277 or GRMZM2G076981 or GRMZM2G135277 or GRMZM2G006119 or GRMZM2G135277 or GRMZM2G025885 or GRMZM2G135277 or GRMZM2G018037 or GRMZM2G135277 or GRMZM2G041694 or GRMZM2G135277 or sca1 or GRMZM2G135277 or gpm720 or GRMZM2G135277 or GRMZM2G043602 or GRMZM2G135277 or GRMZM2G128146 or GRMZM2G135277 or gl8 or GRMZM2G135277 or fdh1 or GRMZM2G135277 or adh2 or GRMZM2G135277 or GRMZM2G047800 or GRMZM2G135277 or GRMZM2G087323 or GRMZM2G135277 or GRMZM2G149272 or GRMZM2G135277 or GRMZM2G005107 or GRMZM2G135277 or GRMZM2G065171 or GRMZM2G135277 or GRMZM2G108338 or GRMZM2G135277 or GRMZM2G351023 or GRMZM2G135277 or GRMZM2G069523 or GRMZM2G135277 or GRMZM2G003692 or GRMZM2G135277 or GRMZM2G308463 or GRMZM2G135277 or GRMZM2G066840 or GRMZM2G135277 or GRMZM2G154007 or GRMZM2G135277 or GRMZM2G397055 or GRMZM2G135277 or GRMZM2G141799 or GRMZM2G135277 or ts2 or GRMZM2G135277 or GRMZM2G464885 or GRMZM2G135277 or GRMZM2G152981 or GRMZM2G135277 or GRMZM2G152975 or GRMZM2G135277 or GRMZM2G115442 or GRMZM2G135277 or adh1 or GRMZM2G135277 or GRMZM2G156739 or GRMZM2G118183 or GRMZM2G416110 or GRMZM2G118183 or GRMZM2G099696 or GRMZM2G118183 or GRMZM2G025243 or GRMZM2G118183 or GRMZM2G059361 or GRMZM2G118183 or GRMZM5G853065 or GRMZM2G118183 or GRMZM2G141256 or GRMZM2G118183 or GRMZM2G128577 or GRMZM2G118183 or GRMZM2G308351 or GRMZM2G118183 or GRMZM2G109743 or GRMZM2G118183 or GRMZM2G053958 or GRMZM2G118183 or GRMZM2G147191 or GRMZM2G118183 or GRMZM2G076981 or GRMZM2G118183 or GRMZM2G006119 or GRMZM2G118183 or GRMZM2G025885 or GRMZM2G118183 or GRMZM2G018037 or GRMZM2G118183 or GRMZM2G041694 or GRMZM2G118183 or sca1 or GRMZM2G118183 or gpm720 or GRMZM2G118183 or GRMZM2G043602 or GRMZM2G118183 or GRMZM2G128146 or GRMZM2G118183 or gl8 or GRMZM2G118183 or fdh1 or GRMZM2G118183 or adh2 or GRMZM2G118183 or GRMZM2G047800 or GRMZM2G118183 or GRMZM2G087323 or GRMZM2G118183 or GRMZM2G149272 or GRMZM2G118183 or GRMZM2G005107 or GRMZM2G118183 or GRMZM2G065171 or GRMZM2G118183 or GRMZM2G108338 or GRMZM2G118183 or GRMZM2G351023 or GRMZM2G118183 or GRMZM2G069523 or GRMZM2G118183 or GRMZM2G003692 or GRMZM2G118183 or GRMZM2G308463 or GRMZM2G118183 or GRMZM2G066840 or GRMZM2G118183 or GRMZM2G154007 or GRMZM2G118183 or GRMZM2G397055 or GRMZM2G118183 or GRMZM2G141799 or GRMZM2G118183 or ts2 or GRMZM2G118183 or GRMZM2G464885 or GRMZM2G118183 or GRMZM2G152981 or GRMZM2G118183 or GRMZM2G152975 or GRMZM2G118183 or GRMZM2G115442 or GRMZM2G118183 or adh1 or GRMZM2G118183 or GRMZM2G156739 or GRMZM2G416110 or GRMZM2G099696 or GRMZM2G416110 or GRMZM2G025243 or GRMZM2G416110 or GRMZM2G059361 or GRMZM2G416110 or GRMZM5G853065 or GRMZM2G416110 or GRMZM2G141256 or GRMZM2G416110 or GRMZM2G128577 or GRMZM2G416110 or GRMZM2G308351 or GRMZM2G416110 or GRMZM2G109743 or GRMZM2G416110 or GRMZM2G053958 or GRMZM2G416110 or GRMZM2G147191 or GRMZM2G416110 or GRMZM2G076981 or GRMZM2G416110 or GRMZM2G006119 or GRMZM2G416110 or GRMZM2G025885 or GRMZM2G416110 or GRMZM2G018037 or GRMZM2G416110 or GRMZM2G041694 or GRMZM2G416110 or sca1 or GRMZM2G416110 or gpm720 or GRMZM2G416110 or GRMZM2G043602 or GRMZM2G416110 or GRMZM2G128146 or GRMZM2G416110 or gl8 or GRMZM2G416110 or fdh1 or GRMZM2G416110 or adh2 or GRMZM2G416110 or GRMZM2G047800 or GRMZM2G416110 or GRMZM2G087323 or GRMZM2G416110 or GRMZM2G149272 or GRMZM2G416110 or GRMZM2G005107 or GRMZM2G416110 or GRMZM2G065171 or GRMZM2G416110 or GRMZM2G108338 or GRMZM2G416110 or GRMZM2G351023 or GRMZM2G416110 or GRMZM2G069523 or GRMZM2G416110 or GRMZM2G003692 or GRMZM2G416110 or GRMZM2G308463 or GRMZM2G416110 or GRMZM2G066840 or GRMZM2G416110 or GRMZM2G154007 or GRMZM2G416110 or GRMZM2G397055 or GRMZM2G416110 or GRMZM2G141799 or GRMZM2G416110 or ts2 or GRMZM2G416110 or GRMZM2G464885 or GRMZM2G416110 or GRMZM2G152981 or GRMZM2G416110 or GRMZM2G152975 or GRMZM2G416110 or GRMZM2G115442 or GRMZM2G416110 or adh1 or GRMZM2G416110 or GRMZM2G156739 or GRMZM2G099696 or GRMZM2G025243 or GRMZM2G099696 or GRMZM2G059361 or GRMZM2G099696 or GRMZM5G853065 or GRMZM2G099696 or GRMZM2G141256 or GRMZM2G099696 or GRMZM2G128577 or GRMZM2G099696 or GRMZM2G308351 or GRMZM2G099696 or GRMZM2G109743 or GRMZM2G099696 or GRMZM2G053958 or GRMZM2G099696 or GRMZM2G147191 or GRMZM2G099696 or GRMZM2G076981 or GRMZM2G099696 or GRMZM2G006119 or GRMZM2G099696 or GRMZM2G025885 or GRMZM2G099696 or GRMZM2G018037 or GRMZM2G099696 or GRMZM2G041694 or GRMZM2G099696 or sca1 or GRMZM2G099696 or gpm720 or GRMZM2G099696 or GRMZM2G043602 or GRMZM2G099696 or GRMZM2G128146 or GRMZM2G099696 or gl8 or GRMZM2G099696 or fdh1 or GRMZM2G099696 or adh2 or GRMZM2G099696 or GRMZM2G047800 or GRMZM2G099696 or GRMZM2G087323 or GRMZM2G099696 or GRMZM2G149272 or GRMZM2G099696 or GRMZM2G005107 or GRMZM2G099696 or GRMZM2G065171 or GRMZM2G099696 or GRMZM2G108338 or GRMZM2G099696 or GRMZM2G351023 or GRMZM2G099696 or GRMZM2G069523 or GRMZM2G099696 or GRMZM2G003692 or GRMZM2G099696 or GRMZM2G308463 or GRMZM2G099696 or GRMZM2G066840 or GRMZM2G099696 or GRMZM2G154007 or GRMZM2G099696 or GRMZM2G397055 or GRMZM2G099696 or GRMZM2G141799 or GRMZM2G099696 or ts2 or GRMZM2G099696 or GRMZM2G464885 or GRMZM2G099696 or GRMZM2G152981 or GRMZM2G099696 or GRMZM2G152975 or GRMZM2G099696 or GRMZM2G115442 or GRMZM2G099696 or adh1 or GRMZM2G099696 or GRMZM2G156739 or GRMZM2G025243 or GRMZM2G059361 or GRMZM2G025243 or GRMZM5G853065 or GRMZM2G025243 or GRMZM2G141256 or GRMZM2G025243 or GRMZM2G128577 or GRMZM2G025243 or GRMZM2G308351 or GRMZM2G025243 or GRMZM2G109743 or GRMZM2G025243 or GRMZM2G053958 or GRMZM2G025243 or GRMZM2G147191 or GRMZM2G025243 or GRMZM2G076981 or GRMZM2G025243 or GRMZM2G006119 or GRMZM2G025243 or GRMZM2G025885 or GRMZM2G025243 or GRMZM2G018037 or GRMZM2G025243 or GRMZM2G041694 or GRMZM2G025243 or sca1 or GRMZM2G025243 or gpm720 or GRMZM2G025243 or GRMZM2G043602 or GRMZM2G025243 or GRMZM2G128146 or GRMZM2G025243 or gl8 or GRMZM2G025243 or fdh1 or GRMZM2G025243 or adh2 or GRMZM2G025243 or GRMZM2G047800 or GRMZM2G025243 or GRMZM2G087323 or GRMZM2G025243 or GRMZM2G149272 or GRMZM2G025243 or GRMZM2G005107 or GRMZM2G025243 or GRMZM2G065171 or GRMZM2G025243 or GRMZM2G108338 or GRMZM2G025243 or GRMZM2G351023 or GRMZM2G025243 or GRMZM2G069523 or GRMZM2G025243 or GRMZM2G003692 or GRMZM2G025243 or GRMZM2G308463 or GRMZM2G025243 or GRMZM2G066840 or GRMZM2G025243 or GRMZM2G154007 or GRMZM2G025243 or GRMZM2G397055 or GRMZM2G025243 or GRMZM2G141799 or GRMZM2G025243 or ts2 or GRMZM2G025243 or GRMZM2G464885 or GRMZM2G025243 or GRMZM2G152981 or GRMZM2G025243 or GRMZM2G152975 or GRMZM2G025243 or GRMZM2G115442 or GRMZM2G025243 or adh1 or GRMZM2G025243 or GRMZM2G156739 or GRMZM2G059361 or GRMZM5G853065 or GRMZM2G059361 or GRMZM2G141256 or GRMZM2G059361 or GRMZM2G128577 or GRMZM2G059361 or GRMZM2G308351 or GRMZM2G059361 or GRMZM2G109743 or GRMZM2G059361 or GRMZM2G053958 or GRMZM2G059361 or GRMZM2G147191 or GRMZM2G059361 or GRMZM2G076981 or GRMZM2G059361 or GRMZM2G006119 or GRMZM2G059361 or GRMZM2G025885 or GRMZM2G059361 or GRMZM2G018037 or GRMZM2G059361 or GRMZM2G041694 or GRMZM2G059361 or sca1 or GRMZM2G059361 or gpm720 or GRMZM2G059361 or GRMZM2G043602 or GRMZM2G059361 or GRMZM2G128146 or GRMZM2G059361 or gl8 or GRMZM2G059361 or fdh1 or GRMZM2G059361 or adh2 or GRMZM2G059361 or GRMZM2G047800 or GRMZM2G059361 or GRMZM2G087323 or GRMZM2G059361 or GRMZM2G149272 or GRMZM2G059361 or GRMZM2G005107 or GRMZM2G059361 or GRMZM2G065171 or GRMZM2G059361 or GRMZM2G108338 or GRMZM2G059361 or GRMZM2G351023 or GRMZM2G059361 or GRMZM2G069523 or GRMZM2G059361 or GRMZM2G003692 or GRMZM2G059361 or GRMZM2G308463 or GRMZM2G059361 or GRMZM2G066840 or GRMZM2G059361 or GRMZM2G154007 or GRMZM2G059361 or GRMZM2G397055 or GRMZM2G059361 or GRMZM2G141799 or GRMZM2G059361 or ts2 or GRMZM2G059361 or GRMZM2G464885 or GRMZM2G059361 or GRMZM2G152981 or GRMZM2G059361 or GRMZM2G152975 or GRMZM2G059361 or GRMZM2G115442 or GRMZM2G059361 or adh1 or GRMZM2G059361 or GRMZM2G156739 or GRMZM5G853065 or GRMZM2G141256 or GRMZM5G853065 or GRMZM2G128577 or GRMZM5G853065 or GRMZM2G308351 or GRMZM5G853065 or GRMZM2G109743 or GRMZM5G853065 or GRMZM2G053958 or GRMZM5G853065 or GRMZM2G147191 or GRMZM5G853065 or GRMZM2G076981 or GRMZM5G853065 or GRMZM2G006119 or GRMZM5G853065 or GRMZM2G025885 or GRMZM5G853065 or GRMZM2G018037 or GRMZM5G853065 or GRMZM2G041694 or GRMZM5G853065 or sca1 or GRMZM5G853065 or gpm720 or GRMZM5G853065 or GRMZM2G043602 or GRMZM5G853065 or GRMZM2G128146 or GRMZM5G853065 or gl8 or GRMZM5G853065 or fdh1 or GRMZM5G853065 or adh2 or GRMZM5G853065 or GRMZM2G047800 or GRMZM5G853065 or GRMZM2G087323 or GRMZM5G853065 or GRMZM2G149272 or GRMZM5G853065 or GRMZM2G005107 or GRMZM5G853065 or GRMZM2G065171 or GRMZM5G853065 or GRMZM2G108338 or GRMZM5G853065 or GRMZM2G351023 or GRMZM5G853065 or GRMZM2G069523 or GRMZM5G853065 or GRMZM2G003692 or GRMZM5G853065 or GRMZM2G308463 or GRMZM5G853065 or GRMZM2G066840 or GRMZM5G853065 or GRMZM2G154007 or GRMZM5G853065 or GRMZM2G397055 or GRMZM5G853065 or GRMZM2G141799 or GRMZM5G853065 or ts2 or GRMZM5G853065 or GRMZM2G464885 or GRMZM5G853065 or GRMZM2G152981 or GRMZM5G853065 or GRMZM2G152975 or GRMZM5G853065 or GRMZM2G115442 or GRMZM5G853065 or adh1 or GRMZM5G853065 or GRMZM2G156739 or GRMZM2G141256 or GRMZM2G128577 or GRMZM2G141256 or GRMZM2G308351 or GRMZM2G141256 or GRMZM2G109743 or
(continued) GRMZM2G141256 or GRMZM2G053958 or GRMZM2G141256 or GRMZM2G147191 or GRMZM2G141256 or GRMZM2G076981 or GRMZM2G141256 or GRMZM2G006119 or GRMZM2G141256 or GRMZM2G025885 or GRMZM2G141256 or GRMZM2G018037 or GRMZM2G141256 or GRMZM2G041694 or GRMZM2G141256 or sca1 or GRMZM2G141256 or gpm720 or GRMZM2G141256 or GRMZM2G043602 or GRMZM2G141256 or GRMZM2G128146 or GRMZM2G141256 or gl8 or GRMZM2G141256 or fdh1 or GRMZM2G141256 or adh2 or GRMZM2G141256 or GRMZM2G047800 or GRMZM2G141256 or GRMZM2G087323 or GRMZM2G141256 or GRMZM2G149272 or GRMZM2G141256 or GRMZM2G005107 or GRMZM2G141256 or GRMZM2G065171 or GRMZM2G141256 or GRMZM2G108338 or GRMZM2G141256 or GRMZM2G351023 or GRMZM2G141256 or GRMZM2G069523 or GRMZM2G141256 or GRMZM2G003692 or GRMZM2G141256 or GRMZM2G308463 or GRMZM2G141256 or GRMZM2G066840 or GRMZM2G141256 or GRMZM2G154007 or GRMZM2G141256 or GRMZM2G397055 or GRMZM2G141256 or GRMZM2G141799 or GRMZM2G141256 or ts2 or GRMZM2G141256 | -
choline,reduced-ferredoxin oxygen oxidoreductase | 2 H+ + Oxygen + 2 Reduced Ferredoxin + Choline => 2 H2O + 2 Oxidized Ferredoxin + Betaine Aldehyde | q | - | GRMZM2G156162 | -